C_symbiosum (DriesClose/Validation-PaRMMoSaHN): reductive monocarboxylic acid cycle
Organism: an organism or community that the file does not name
5 reactions and 1 gene.

1. propanoyl-CoA:formate C-propanoyltransferase (rxn04794_c0), EC 2.3.1.54
   CoA + 2-Oxobutyrate => Formate + Propionyl-CoA  (cytosol)
   Genes: NOEMGP_10350
   KEGG R06987; MetaNetX MNXR102135

2. Acetyl-CoA:formate C-acetyltransferase (rxn00157_c0), EC 2.3.1.54
   Pyruvate + CoA => Acetyl-CoA + Formate  (cytosol)
   Genes: NOEMGP_10350
   KEGG R00212; MetaNetX MNXR102514

3. pyruvate ferredoxin oxidoreductase (rxn05938_c0), EC 1.2.7.1, 1.2.7.2
   H+ + CO2 + Acetyl-CoA + 2 Reducedferredoxin <=> Pyruvate + CoA + 2 Oxidizedferredoxin  (cytosol)

4. PDH2 (rxn10951_c0), EC 1.2.7.1, 1.2.7.2
   2 H+ + Pyruvate + FMN + CoA => CO2 + Acetyl-CoA + FMNH2  (cytosol)

5. 2-oxobutanoate:ferredoxin 2-oxidoreductase (CoA-propionylating) (rxn05940_c0), EC 1.2.7.1, 1.2.7.2
   CoA + 2-Oxobutyrate + 2 Oxidizedferredoxin => H+ + CO2 + Propionyl-CoA + 2 Reducedferredoxin  (cytosol)